D-Serine Degradation (SMP0353155, PW358949)

Organism: Escherichia coli S88
Category: Metabolite Pathway / Metabolic
Propagated by homology from SMP0002113

Description:
The degradation of D-serine begins with the transport of D-serine into the cytosol through a cycA. Once in the cytosol D-serine reacts with ammonia-lyase resulting in the release of a hydrogen ion, water and a 2-aminoprop-2-enoate. This compound in turn reacts spontaneously to produces 2-iminipropanoate. This compound in turn reacts with water and hydrogen ion spontaneously resulting in the release of ammonium and apyruvate.

References:
PMID 8385012, PMID 9278503, PMID 16738553, PMID 11206551, PMID 11258796